Path2Models BMID000000142559: C5-Branched dibasic acid metabolism
Organism: Clostridium acidurici (strain ATCC 7906 / DSM 604 / KCTC 5404 / 9a)
4 reactions and 6 genes.
The model assigns no subsystems; reactions are grouped by the KEGG pathway of their KEGG reaction, so a group may be only a fragment of its pathway. Arrows are two-way because the pipeline did not curate directions.

1. R03898 (MNXR15483_i), EC 4.2.1.35
   H2O + citraconate(2-) <=> D-erythro-3-methylmalate(2-)  (intracellular)
   Genes: Curi_c12290 or Curi_c12300

2. (2R,3S)-3-methylmalate:NAD+ oxidoreductase (MNXR14719_i), EC 1.1.1.85, 1.1.1.n5
   NADH(2-) + CO(2) + 2-oxobutanoate <=> D-erythro-3-methylmalate(2-) + NAD(+)  (intracellular)
   Genes: Curi_c12310

3. (R)-2-Methylmalate hydro-lyase (MNXR7636_i), EC 4.2.1.35
   H2O + citraconate(2-) <=> D-citramalate(2-)  (intracellular)
   Genes: Curi_c12290 or Curi_c12300

4. pyruvate:pyruvate acetaldehydetransferase (decarboxylating) (MNXR392_i), EC 2.2.1.6, 4.1.3.18
   H(+) + 2 pyruvate <=> CO(2) + 2-acetyllactate  (intracellular)
   Genes: Curi_c12160 or Curi_c12170 or Curi_c12360